Path2Models BMID000000141005: genome-scale metabolic model of Pseudoxanthomonas spadix (strain BD-a59)
Generated automatically from KEGG and MetaCyc with the SuBliMinaL Toolbox for the Path2Models project (PMID 24180668). The file also holds 2042 placeholder transport steps without genes, one for each metabolite, which are not listed.

The model has 2042 reactions, 4016 metabolites and 1461 genes. Metabolites by compartment: intracellular 1992, extracellular 1991, biomass 33.
The model assigns no subsystems; reactions are grouped by the KEGG pathway of their KEGG reaction, so a group may be only a fragment of its pathway. Arrows are two-way because the pipeline did not curate directions.

Subsystems (reactions, genes):
- Reactions with no subsystem: 775, 535
- Purine metabolism: 86, 111
- Pyrimidine metabolism: 66, 70
- Arginine and proline metabolism: 60, 67
- Glycolysis / Gluconeogenesis: 43, 71
- Pyruvate metabolism: 43, 70
- Cysteine and methionine metabolism: 37, 43
- Phenylalanine, tyrosine and tryptophan biosynthesis: 34, 38
- Fatty acid degradation: 33, 35
- Glycine, serine and threonine metabolism: 30, 46
- Amino sugar and nucleotide sugar metabolism: 30, 41
- Carbon fixation pathways in prokaryotes: 30, 70
- Fatty acid biosynthesis: 30, 20
- Benzoate degradation: 30, 64
- Phenylalanine metabolism: 29, 45
- Xylene degradation: 29, 37
- Starch and sucrose metabolism: 28, 34
- Alanine, aspartate and glutamate metabolism: 28, 45
- Tryptophan metabolism: 27, 34
- Folate biosynthesis: 27, 24
- Methane metabolism: 26, 50
- Citrate cycle (TCA cycle): 26, 41
- Valine, leucine and isoleucine degradation: 26, 30
- One carbon pool by folate: 26, 23
- Glycerophospholipid metabolism: 26, 35
- Pentose phosphate pathway: 25, 44
- Butanoate metabolism: 25, 43
- Tyrosine metabolism: 25, 26
- Valine, leucine and isoleucine biosynthesis: 24, 23
- Aminoacyl-tRNA biosynthesis: 24, 47
- Propanoate metabolism: 23, 30
- Toluene degradation: 23, 36
- Glyoxylate and dicarboxylate metabolism: 22, 53
- Dioxin degradation: 22, 37
- Pantothenate and CoA biosynthesis: 21, 32
- Carbon fixation in photosynthetic organisms: 20, 27
- Glutathione metabolism: 20, 36
- Aminobenzoate degradation: 20, 33
- Fatty acid elongation: 20, 14
- Ubiquinone and other terpenoid-quinone biosynthesis: 20, 16
- Porphyrin and chlorophyll metabolism: 20, 27
- Chlorocyclohexane and chlorobenzene degradation: 19, 22
- Nicotinate and nicotinamide metabolism: 19, 27
- Terpenoid backbone biosynthesis: 18, 21
- Lysine biosynthesis: 16, 23
- Vitamin B6 metabolism: 15, 11
- Peptidoglycan biosynthesis: 14, 21
- Fructose and mannose metabolism: 13, 19
- Sulfur metabolism: 13, 18
- Lipopolysaccharide biosynthesis: 13, 23
- Galactose metabolism: 12, 13
- Biosynthesis of unsaturated fatty acids: 12, 15
- beta-Alanine metabolism: 12, 14
- Histidine metabolism: 12, 21
- Riboflavin metabolism: 12, 13
- Biotin metabolism: 12, 11
- Chloroalkane and chloroalkene degradation: 11, 13
- Cyanoamino acid metabolism: 10, 16
- Fluorobenzoate degradation: 10, 5
- Selenocompound metabolism: 10, 9
- Lysine degradation: 9, 19
- Nitrogen metabolism: 9, 19
- alpha-Linolenic acid metabolism: 9, 11
- Inositol phosphate metabolism: 8, 7
- Geraniol degradation: 8, 3
- Styrene degradation: 8, 13
- Glycerolipid metabolism: 7, 14
- Streptomycin biosynthesis: 7, 15
- Thiamine metabolism: 7, 7
- Caprolactam degradation: 7, 6
- D-Glutamine and D-glutamate metabolism: 6, 19
- Tropane, piperidine and pyridine alkaloid biosynthesis: 6, 8
- Ether lipid metabolism: 6, 2
- Steroid degradation: 6, 3
- Taurine and hypotaurine metabolism: 5, 15
- C5-Branched dibasic acid metabolism: 5, 9
- Arachidonic acid metabolism: 5, 9
- Phenylpropanoid biosynthesis: 5, 3
- Pentose and glucuronate interconversions: 4, 8
- Ascorbate and aldarate metabolism: 4, 5
- Synthesis and degradation of ketone bodies: 4, 8
- Glucosinolate biosynthesis: 4, 5
- Polyketide sugar unit biosynthesis: 4, 10
- Naphthalene degradation: 4, 3
- Lipoic acid metabolism: 4, 2
- Sesquiterpenoid and triterpenoid biosynthesis: 4, 1
- Carotenoid biosynthesis: 4, 1
- Isoquinoline alkaloid biosynthesis: 3, 4
- Nitrotoluene degradation: 3, 1
- Limonene and pinene degradation: 3, 3
- Retinol metabolism: 3, 3
- Steroid biosynthesis: 3, 1
- Atrazine degradation: 3, 2
- Polycyclic aromatic hydrocarbon degradation: 3, 2
- Penicillin and cephalosporin biosynthesis: 2, 3
- Novobiocin biosynthesis: 2, 5
- D-Alanine metabolism: 2, 4
- Butirosin and neomycin biosynthesis: 2, 3
- Linoleic acid metabolism: 2, 4
- Primary bile acid biosynthesis: 2, 1
- Biosynthesis of vancomycin group antibiotics: 1, 3
- Tetracycline biosynthesis: 1, 3
- Aflatoxin biosynthesis: 1, 3
- Zeatin biosynthesis: 1, 1
- N-Glycan biosynthesis: 1, 1
- Ethylbenzene degradation: 1, 6
- Biosynthesis of ansamycins: 1, 1
- Phosphonate and phosphinate metabolism: 1, 2
- Drug metabolism - other enzymes: 1, 1
- Biosynthesis of type II polyketide products: 1, 1
- Bisphenol degradation: 1, 1
- Benzoxazinoid biosynthesis: 1, 1
- Insect hormone biosynthesis: 1, 0

Biomass reaction BIOMASS_REACTION: glycine + L-tyrosine zwitterion + L-aspartate(1-) + L-lysinium(1+) + L-threonine zwitterion + L-isoleucine zwitterion + L-leucine zwitterion + L-valine zwitterion + L-argininium(1+) + L-asparagine zwitterion + glutamate(1-) + L-glutamine zwitterion + L-proline + L-histidine zwitterion + L-alanine zwitterion + L-serine + L-cysteine zwitterion + L-methionine zwitterion + L-phenylalanine + L-tryptophan zwitterion + AMP + GMP(3-) + CMP + UMP(2-) + dAMP + dGMP(2-) + dCMP(2-) + dTMP + glycogen + ATP => ADP + phosphate + biomass